NP_bin_48_pep (JianfengLiu1/Biohydrogen_GEMs_iMeta): Glycine and Serine Metabolism
Organism: an organism or community that the file does not name
7 reactions and 7 genes.
The model file names no subsystems; reactions are grouped by the subsystem or pathway that their identifiers have in BiGG, VMH, KEGG or MetaCyc, so a group may be only a fragment of its pathway.

1. Glycine hydroxymethyltransferase, reversible, EC 2.1.2.1
   L-Serine + 5,6,7,8-Tetrahydrofolate <-> Glycine + H2O + 5,10-Methylenetetrahydrofolate  (cytosol)
   Genes: NP_bin_48_GM000162

2. Glycine C-acetyltransferase, EC 2.3.1.29, 2.3.1.37
   Acetyl-CoA + Glycine <-> L-2-Amino-3-oxobutanoate + Coenzyme A  (cytosol)
   Genes: NP_bin_48_GM000972

3. Glycerate kinase, EC 2.7.1.165, 2.7.1.31
   ATP + (R)-Glycerate -> D-Glycerate 2-phosphate + ADP + H+  (cytosol)
   Genes: NP_bin_48_GM001031

4. Homoserine dehydrogenase  NADH   irreversible, EC 1.1.1.3
   L-Aspartate 4-semialdehyde + H+ + Nicotinamide adenine dinucleotide - reduced -> L-Homoserine + Nicotinamide adenine dinucleotide  (cytosol)
   Genes: NP_bin_48_GM000794

5. Phosphoglycerate dehydrogenase, EC 1.1.1.95
   3-Phospho-D-glycerate + Nicotinamide adenine dinucleotide -> 3-Phosphohydroxypyruvate + H+ + Nicotinamide adenine dinucleotide - reduced  (cytosol)
   Genes: NP_bin_48_GM001079

6. L-serine deaminase, EC 4.3.1.15, 4.3.1.17, 4.3.1.19
   L-Serine -> Ammonium + Pyruvate  (cytosol)
   Genes: NP_bin_48_GM000582

7. L-threonine dehydrogenase, EC 1.1.1.103
   Nicotinamide adenine dinucleotide + L-Threonine -> L-2-Amino-3-oxobutanoate + H+ + Nicotinamide adenine dinucleotide - reduced  (cytosol)
   Genes: NP_bin_48_GM000971